# Biosynthesis of nucleotide sugars - Spiroplasma eriocheiris
KEGG pathway seri01250
Organism: Spiroplasma eriocheiris (Prokaryotes > Bacteria > Mycoplasmatota > Spiroplasma)
The steps and any description are KEGG's general ones. This genome's genes are matched to them by orthology.
Class: Pathway map

## UDP-Glc biosynthesis, Glc => UDP-Glc (module M00549, partly present)
(1) alpha-D-Glucose => alpha-D-Glucose 6-phosphate. ATP + alpha-D-Glucose <=> ADP + alpha-D-Glucose 6-phosphate (R01786, EC 2.7.1.2). Catalysed by glucokinase: glk (SERIO_v1c01090).
(2) alpha-D-Glucose 6-phosphate => D-Glucose 1-phosphate. D-Glucose 1-phosphate <=> alpha-D-Glucose 6-phosphate (R00959, EC 5.4.2.2). Catalysed by phosphoglucomutase: manB (SERIO_v1c10250).
(3) D-Glucose 1-phosphate => UDP-glucose. Reaction R00289. No gene is listed for this step.

## Further reactions
- D-Fructose 6-phosphate <=> D-Mannose 6-phosphate. D-Mannose 6-phosphate <=> D-Fructose 6-phosphate (R00772, EC 5.3.1.8). Catalysed by mannose-6-phosphate isomerase: manA (SERIO_v1c00900).
- alpha-D-Glucose 6-phosphate <=> D-Fructose 6-phosphate (R13199, EC 5.3.1.9). Catalysed by glucose-6-phosphate isomerase: pgi (SERIO_v1c02660).
